Pathway: Fatty acid degradation - Staphylococcus aureus subsp. aureus 71193 (MSSA)
KEGG pathway sud00071
Organism: Staphylococcus aureus subsp. aureus 71193 (MSSA) (Prokaryotes > Bacteria > Bacilli > Staphylococcus)
Projected from a reference pathway through KEGG orthologs, so not all of it need apply to this organism.
Class: Metabolism > Lipid metabolism

## Reactions
* (S)-3-Hydroxyhexadecanoyl-CoA <=> 3-Oxopalmitoyl-CoA. (S)-3-Hydroxyhexadecanoyl-CoA + NAD+ <=> 3-Oxopalmitoyl-CoA + NADH + H+ (R04737, EC 1.1.1.35). Catalysed by 3-hydroxyacyl-CoA dehydrogenase: ST398NM01_0242.
* 3-Oxopalmitoyl-CoA <=> Tetradecanoyl-CoA + Acetyl-CoA. Tetradecanoyl-CoA + Acetyl-CoA <=> CoA + 3-Oxopalmitoyl-CoA (R03991, EC 2.3.1.16). Catalysed by acetyl-CoA acyltransferase: ST398NM01_0241.
* (S)-3-Hydroxytetradecanoyl-CoA <=> 3-Oxotetradecanoyl-CoA. (S)-3-Hydroxytetradecanoyl-CoA + NAD+ <=> 3-Oxotetradecanoyl-CoA + NADH (R04739, EC 1.1.1.35). Catalysed by 3-hydroxyacyl-CoA dehydrogenase: ST398NM01_0242.
* 3-Oxotetradecanoyl-CoA <=> Lauroyl-CoA + Acetyl-CoA. Lauroyl-CoA + Acetyl-CoA <=> CoA + 3-Oxotetradecanoyl-CoA (R03858, EC 2.3.1.16). Catalysed by acetyl-CoA acyltransferase: ST398NM01_0241.
* (S)-3-Hydroxydodecanoyl-CoA <=> 3-Oxododecanoyl-CoA. (S)-3-Hydroxydodecanoyl-CoA + NAD+ <=> 3-Oxododecanoyl-CoA + NADH + H+ (R04741, EC 1.1.1.35). Catalysed by 3-hydroxyacyl-CoA dehydrogenase: ST398NM01_0242.
* 3-Oxododecanoyl-CoA <=> Decanoyl-CoA + Acetyl-CoA. Decanoyl-CoA + Acetyl-CoA <=> CoA + 3-Oxododecanoyl-CoA (R04742, EC 2.3.1.16). Catalysed by acetyl-CoA acyltransferase: ST398NM01_0241.
* (S)-Hydroxydecanoyl-CoA <=> 3-Oxodecanoyl-CoA. (S)-Hydroxydecanoyl-CoA + NAD+ <=> 3-Oxodecanoyl-CoA + NADH + H+ (R04743, EC 1.1.1.35). Catalysed by 3-hydroxyacyl-CoA dehydrogenase: ST398NM01_0242.
* 3-Oxodecanoyl-CoA <=> Octanoyl-CoA + Acetyl-CoA. Octanoyl-CoA + Acetyl-CoA <=> CoA + 3-Oxodecanoyl-CoA (R03778, EC 2.3.1.16). Catalysed by acetyl-CoA acyltransferase: ST398NM01_0241.
* (S)-3-Hydroxyoctanoyl-CoA <=> 3-Oxooctanoyl-CoA. (S)-3-Hydroxyoctanoyl-CoA + NAD+ <=> 3-Oxooctanoyl-CoA + NADH + H+ (R04745, EC 1.1.1.35). Catalysed by 3-hydroxyacyl-CoA dehydrogenase: ST398NM01_0242.
* 3-Oxooctanoyl-CoA <=> Hexanoyl-CoA + Acetyl-CoA. Hexanoyl-CoA + Acetyl-CoA <=> CoA + 3-Oxooctanoyl-CoA (R04747, EC 2.3.1.16). Catalysed by acetyl-CoA acyltransferase: ST398NM01_0241.
* (S)-Hydroxyhexanoyl-CoA <=> 3-Oxohexanoyl-CoA. (S)-Hydroxyhexanoyl-CoA + NAD+ <=> 3-Oxohexanoyl-CoA + NADH + H+ (R04748, EC 1.1.1.35). Catalysed by 3-hydroxyacyl-CoA dehydrogenase: ST398NM01_0242.
* 3-Oxohexanoyl-CoA <=> Butanoyl-CoA + Acetyl-CoA. Acetyl-CoA + Butanoyl-CoA <=> CoA + 3-Oxohexanoyl-CoA (R01177, EC 2.3.1.16, 2.3.1.9). Catalysed by acetyl-CoA C-acetyltransferase: ST398NM01_0434, ST398NM01_0650; acetyl-CoA acyltransferase: ST398NM01_0241.
* (S)-3-Hydroxybutanoyl-CoA <=> Acetoacetyl-CoA. (S)-3-Hydroxybutanoyl-CoA + NAD+ <=> Acetoacetyl-CoA + NADH + H+ (R01975, EC 1.1.1.35). Catalysed by 3-hydroxyacyl-CoA dehydrogenase: ST398NM01_0242.
* Acetoacetyl-CoA <=> Acetyl-CoA. 2 Acetyl-CoA <=> CoA + Acetoacetyl-CoA (R00238, EC 2.3.1.16, 2.3.1.9). Catalysed by acetyl-CoA C-acetyltransferase: ST398NM01_0434, ST398NM01_0650; acetyl-CoA acyltransferase: ST398NM01_0241.
* Hexadecanoic acid <=> Palmitoyl-CoA. ATP + Hexadecanoic acid + CoA <=> AMP + Palmitoyl-CoA + Diphosphate (R01280, EC 6.2.1.3). Catalysed by long-chain-fatty-acid---CoA ligase: ST398NM01_0244.
* Glutaryl-CoA => Crotonoyl-CoA. Glutaryl-CoA + FAD <=> FADH2 + Crotonoyl-CoA + CO2 (R02487, EC 1.3.8.6). Catalysed by glutaryl-CoA dehydrogenase: ST398NM01_0243.
* Primary alcohol <=> Aldehyde. Primary alcohol + NAD+ <=> Aldehyde + NADH + H+ (R00623, EC 1.1.1.1). Catalysed by acetaldehyde dehydrogenase / alcohol dehydrogenase: ST398NM01_0162; alcohol dehydrogenase, propanol-preferring: ST398NM01_0686.
* Aldehyde <=> Fatty acid. Aldehyde + NAD+ + H2O <=> Fatty acid + NADH + H+ (R00631, EC 1.2.1.3). Catalysed by aldehyde dehydrogenase (NAD+): ST398NM01_0181, ST398NM01_2164.

## Modules complete in this genome
* beta-Oxidation, acyl-CoA synthesis (M00086)
